Ascorbate and aldarate metabolism in Escherichia coli PA13
Subsystem of AGORA2 Escherichia coli PA13, a genome-scale metabolic model of Escherichia coli PA13, version 2.01. It holds 6 reactions and 4 genes.

- L-ascorbate-6-phosphate + H2O => 3-keto-L-gulonate-6-phosphate + H+ in the cytosol. L-ascorbate 6-phosphate lactonase (EC 3.1.1.-), encoded by BC07_RS01770.
- D-Galactarate => 5-Dehydro-4-deoxy-D-glucarate + H2O in the cytosol. galactarate dehydratase (EC 4.2.1.42), encoded by BC07_RS07085.
- 5-Dehydro-4-deoxy-D-glucarate => 2-Hydroxy-3-oxopropanoate + Pyruvate in the cytosol. 5-dehydro-4-deoxyglucarate aldolase (EC 4.1.2.20), encoded by BC07_RS07095.
- 2-Hydroxy-3-oxopropanoate + Pyruvate <=> 2-Dehydro-3-deoxy-D-glucarate in the cytosol. 2-dehydro-3-deoxyglucarate aldolase (EC 4.1.2.20), encoded by BC07_RS07095.
- D-glucarate(2-) => 5-Dehydro-4-deoxy-D-glucarate + H2O in the cytosol. glucarate dehydratase (EC 4.2.1.40), encoded by BC07_RS08700.
- D-glucarate(2-) => 2-Dehydro-3-deoxy-D-glucarate + H2O in the cytosol. D-glucarate hydro-lyase (EC 4.2.1.40), encoded by BC07_RS08700.

Genes: BC07_RS07095, BC07_RS01770, BC07_RS07085, BC07_RS08700